AGORA2 Salmonella enterica subsp enterica serovar Heidelberg str CFSAN00328: Cholesterol metabolism
Organism: Salmonella enterica subsp enterica serovar Heidelberg str CFSAN00328
4 reactions and 3 genes.

1. Dimethylallyltranstransferase, EC 2.5.1.1
   Dimethylallyl diphosphate + Isopentenyl diphosphate → Geranyl diphosphate + Diphosphate  (cytosol)
   Genes: unknown genes and CFSAN00328_RS34885 and CFSAN00328_RS25795

2. Geranyltranstransferase, EC 2.5.1.10
   Geranyl diphosphate + Isopentenyl diphosphate → Farnesyl diphosphate + Diphosphate  (cytosol)
   Genes: unknown gene and CFSAN00328_RS34885 and CFSAN00328_RS25795 and unknown gene

3. Farnesyltranstransferase, EC 2.5.1.29
   Farnesyl diphosphate + Isopentenyl diphosphate → 2-trans,6-trans,10-trans-geranylgeranyl diphosphate(3-) + Diphosphate  (cytosol)
   Genes: CFSAN00328_RS25795

4. Farnesyltranstransferase (Trans, Trans, Cis-Geranylgeranyl Diphosphate-Generating), EC 2.5.1.-
   Farnesyl diphosphate + Isopentenyl diphosphate → Diphosphate + trans,trans,cis-Geranylgeranyl diphosphate  (cytosol)
   Genes: CFSAN00328_RS30535

Genes: CFSAN00328_RS34885, CFSAN00328_RS25795, CFSAN00328_RS30535